GCF_001425355 (apachecolab/GEM-Generation-Pipeline): Polyprenyl Metabolism
Organism: an organism or community that the file does not name
3 reactions and 1 gene.
The model file names no subsystems; reactions are grouped by the subsystem or pathway that their identifiers have in BiGG, VMH, KEGG or MetaCyc, so a group may be only a fragment of its pathway.

- Farnesyl diphosphate + 7 Isopentenyl diphosphate -> All trans Decaprenyl diphosphate + 7 Diphosphate in the cytosol. Decaprenyl synthase (EC 2.5.1.91), encoded by WP_055986704.1.
- All trans Decaprenyl diphosphate + Isopentenyl diphosphate + H+ -> Diphosphate + Undecaprenyl diphosphate in the cytosol. Undecaprenyl-diphosphate synthase, encoded by WP_055986704.1.
- 2-C-methyl-D-erythritol 2,4-cyclodiphosphate + H+ -> 1-hydroxy-2-methyl-2-(E)-butenyl 4-diphosphate + H2O in the cytosol. 2C-methyl-D-erythritol 2,4 cyclodiphosphate dehydratase, no gene assigned.